Path2Models BMID000000141447: Histidine metabolism
Organism: Clostridium acetobutylicum (strain ATCC 824 / DSM 792 / JCM 1419 / LMG 5710 / VKM B-1787)
11 reactions and 24 genes.
The model assigns no subsystems; reactions are grouped by the KEGG pathway of their KEGG reaction, so a group may be only a fragment of its pathway. Arrows are two-way because the pipeline did not curate directions.

- ATP + 5-phosphoribosyl diphosphate <=> diphosphate(3-) + 1-(5-phospho-D-ribosyl)-ATP in the intracellular. 1-(5-phospho-D-ribosyl)-ATP:diphosphate phospho-alpha-D-ribosyl-transferase (EC 2.4.2.17), encoded by CA_C0935 or CA_C0936 or MetaCyc_GJIH_978_MONOMER or MetaCyc_GJIH_979_MONOMER.
- H(+) + diphosphate(3-) + 1-(5-phosphoribosyl)-5'-AMP <=> 1-(5-phospho-D-ribosyl)-ATP + H2O in the intracellular. Phosphoribosyl-ATP pyrophosphohydrolase (EC 3.6.1.31), encoded by CA_C0943 or MetaCyc_GJIH_986_MONOMER.
- 3-(imidazol-4-yl)-2-oxopropyl phosphate(2-) + L-glutamate <=> L-histidinol phosphate(1-) + 2-oxoglutarate in the intracellular. 5-Amino-2-oxopentanoate:2-oxoglutarate aminotransferase (EC 2.6.1.9), encoded by CA_C3031 or MetaCyc_GJIH_1418_MONOMER or MetaCyc_GJIH_3114_MONOMER.
- L-histidinol(1+) + phosphate <=> L-histidinol phosphate(1-) + H2O in the intracellular. L-Histidinol-phosphate phosphohydrolase (EC 3.1.3.15), encoded by CA_C2727 or MetaCyc_GJIH_2805_MONOMER.
- 3-(imidazol-4-yl)-2-oxopropyl phosphate(2-) + H2O <=> D-erythro-1-(imidazol-4-yl)glycerol 3-phosphate(2-) in the intracellular. D-erythro-1-(Imidazol-4-yl)glycerol 3-phosphate hydro-lyase (EC 4.2.1.19), encoded by CA_C0938 or MetaCyc_GJIH_981_MONOMER.
- H(+) + D-erythro-1-(imidazol-4-yl)glycerol 3-phosphate(2-) + 5-amino-1-(5-phospho-D-ribosyl)imidazole-4-carboxamide(2-) + L-glutamate <=> 5-[(5-phospho-1-deoxy-D-ribulos-1-ylimino)methylamino]-1-(5-phospho-D-ribosyl)imidazole-4-carboxamide + L-glutamine zwitterion in the intracellular. R04558 (EC 2.4.2.-, 4.1.3.-), encoded by CA_C0941 or CA_C0939 or MetaCyc_GJIH_982_MONOMER or MetaCyc_GJIH_984_MONOMER.
- 1-(5-phospho-D-ribosyl)-5-[(5-phospho-D-ribosylamino)methylideneamino]imidazole-4-carboxamide(4-) <=> 5-[(5-phospho-1-deoxy-D-ribulos-1-ylimino)methylamino]-1-(5-phospho-D-ribosyl)imidazole-4-carboxamide in the intracellular. N-(5'-Phospho-D-ribosylformimino)-5-amino-1- (5''-phospho-D-ribosyl)-4-imidazolecarboxamide ketol-isomerase (EC 5.3.1.16), encoded by CA_C0940 or MetaCyc_GJIH_983_MONOMER.
- 1-(5-phospho-D-ribosyl)-5-[(5-phospho-D-ribosylamino)methylideneamino]imidazole-4-carboxamide(4-) <=> 1-(5-phosphoribosyl)-5'-AMP + H2O in the intracellular. 1-(5-phospho-D-ribosyl)-AMP 1,6-hydrolase (EC 3.5.4.19), encoded by CA_C0942 or MetaCyc_GJIH_985_MONOMER.
- H(+) + S-adenosyl-L-homocysteine + N(pros)-methyl-L-histidine <=> L-histidine zwitterion + S-adenosyl-L-methionine in the intracellular. S-adenosyl-L-methionine:L-histidine N-methyltransferase (EC 2.1.1.-), encoded by CA_C1435.
- H2O + L-histidinal + NAD(+) <=> 2 H(+) + NADH(2-) + L-histidine zwitterion in the intracellular. L-histidinal:NAD+ oxidoreductase (EC 1.1.1.23), encoded by CA_C0937 or MetaCyc_GJIH_980_MONOMER.
- H(+) + NADH(2-) + L-histidinal <=> L-histidinol(1+) + NAD(+) in the intracellular. L-Histidinol:NAD+ oxidoreductase (EC 1.1.1.23), encoded by CA_C0937 or MetaCyc_GJIH_980_MONOMER.